One subsystem of iCN718 strain model 470.1375, a genome-scale metabolic model of Acinetobacter baumannii strain 470.1375: 13 reactions and 15 genes.

1. HCO3 equilibration reaction, EC 4.2.1.1
   CO2 + H2O → H+ + Bicarbonate  (cytosol)
   Genes: ABAYE0262 or ABAYE2809

2. Nitrate reductase (Menaquinol-8)
   2 H+ [cytosol] + Menaquinol 8 [cytosol] + Nitrate [cytosol] → H2O [cytosol] + 2 H+ [extracellular space] + Menaquinone 8 [cytosol] + Nitrite [cytosol]
   Genes: ABAYE1546

3. Nitrite Reductase (NADH), EC 1.7.1.15, 1.7.1.4
   5 H+ + 3 NADH + Nitrite → 2 H2O + 3 NAD+ + Ammonium  (cytosol)
   Genes: ABAYE1544

4. Nitrite Reductase (NADPH), EC 1.7.1.4
   5 H+ + 3 NADPH + Nitrite → 2 H2O + 3 NADP+ + Ammonium  (cytosol)
   Genes: ABAYE1544

5. 2-nitropropane dioxygenase, EC 1.13.11.32, 1.13.12.16
   2 2-Nitropropane + O2 ⇌ 2 Acetone + 2 H+ + 2 Nitrite  (cytosol)
   Genes: ABAYE0966 or ABAYE2310

6. L-aspartase, EC 4.3.1.1
   L-Aspartate ⇌ Fumarate + Ammonium  (cytosol)
   Genes: aspA

7. D-Amino acid dehydrogenase, EC 1.4.99.1
   D-Alanine + FAD + H2O ⇌ FADH2 + Ammonium + Pyruvate  (cytosol)
   Genes: ABAYE1567 or ABAYE3774

8. ANDO1
   Anthranilate + NADH + O2 → Catechol + CO2 + NAD+ + Ammonia  (cytosol)
   Genes: ABAYE1896 and ABAYE1897

9. ANDO2
   Anthranilate + NADPH + O2 → Catechol + CO2 + NADP+ + Ammonia  (cytosol)
   Genes: ABAYE1896 and ABAYE1897

10. Glutamate synthase (NADPH), EC 1.4.1.13
   2-Oxoglutarate + L-Glutamine + H+ + NADPH ⇌ 2 L-Glutamate + NADP+  (cytosol)
   Genes: ABAYE0298 and ABAYE0299

11. Glutamate synthase  NADH2, EC 1.4.1.14
   2-Oxoglutarate + L-Glutamine + H+ + NADH ⇌ 2 L-Glutamate + NAD+  (cytosol)
   Genes: ABAYE0298 and ABAYE0299

12. Glutamate dehydrogenase (NAD), EC 1.4.1.2, 1.4.1.3, 1.4.1.4
   L-Glutamate + H2O + NAD+ ⇌ 2-Oxoglutarate + 2 H+ + NADH + Ammonia  (cytosol)
   Genes: ABAYE0351 or ABAYE2764

13. Glutamate dehydrogenase (NADP), EC 1.4.1.13, 1.4.1.3, 1.4.1.4
   L-Glutamate + H2O + NADP+ ⇌ 2-Oxoglutarate + H+ + NADPH + Ammonium  (cytosol)
   Genes: ABAYE0351 or ABAYE2764

Genes: ABAYE0262, ABAYE2809, ABAYE1546, ABAYE1544, aspA, ABAYE0966, ABAYE2310, ABAYE0298, ABAYE0299, ABAYE0351, ABAYE2764, ABAYE1567, ABAYE3774, ABAYE1896, ABAYE1897

Subsystem: Nitrogen metabolism